AGORA2 Clostridium sp AT4: Tyrosine metabolism
Organism: Clostridium sp AT4
4 reactions and 8 genes.

1. Fumarylacetoacetase (FUMAC), EC 3.7.1.2
   4-fumarylacetoacetate(2-) + H2O => Acetoacetate + Fumarate + H+  (cytosol)
   Genes: BN3656_RS05095
   Rhea 10247; KEGG R01364; MetaNetX MNXR99706

2. prephenate dehydrogenase (PPND), EC 1.3.1.12
   NAD+ + Prephenate => 3-(4-hydroxyphenyl)pyruvate + CO2 + NADH  (cytosol)
   Genes: BN3656_RS13540 or BN3656_RS13545
   MetaNetX MNXR4402

3. Tyrosine Transaminase (TYRTA), EC 2.6.1.1, 2.6.1.5, 2.6.1.57, 2.6.1.9
   2-Oxoglutarate + L-tyrosine <=> 3-(4-hydroxyphenyl)pyruvate + L-glutamate  (cytosol)
   Genes: (BN3656_RS08485 or BN3656_RS07245 or BN3656_RS13565 or BN3656_RS07075 or BN3656_RS10105) or BN3656_RS10105 or BN3656_RS10105
   KEGG R00734; MetaNetX MNXR105000

4. PrephenateNADP+ oxidoreductase(decarboxylating) (PPND2), EC 1.3.1.13
   NADP+ + Prephenate => 3-(4-hydroxyphenyl)pyruvate + CO2 + NADPH  (cytosol)
   Genes: BN3656_RS13540
   MetaNetX MNXR4403

Genes: BN3656_RS05095, BN3656_RS13540, BN3656_RS13545, BN3656_RS08485, BN3656_RS07245, BN3656_RS13565, BN3656_RS07075, BN3656_RS10105